One subsystem of Methylobacillus flagellatus KT SEED model (ModelSEED/ProjectNotebooks), a genome-scale metabolic model of Methylobacillus flagellatus KT: 4 reactions and 3 genes.

1. ATP:alpha-D-glucose-1-phosphate adenyltransferase, EC 2.7.7.27
   ATP + Glucose-1-phosphate <=> PPi + ADPglucose  (cytosol)
   Genes: peg.1395

2. UTP:alpha-D-glucose-1-phosphate uridylyltransferase, EC 2.7.7.9
   UTP + Glucose-1-phosphate <=> PPi + UDP-glucose  (cytosol)
   Genes: peg.1303

3. ATP:D-glucose 6-phosphotransferase, EC 2.7.1.1
   ATP + beta-D-Glucose <=> ADP + beta-D-Glucose 6-phosphate  (cytosol)
   Genes: peg.1398

4. ATP:D-glucose 6-phosphotransferase, EC 2.7.1.1
   ATP + D-Glucose <=> ADP + D-glucose-6-phosphate  (cytosol)
   Genes: peg.1398

Genes: peg.1395, peg.1303, peg.1398

Subsystem: Sucrose Metabolism